Alanine, aspartate and glutamate metabolism - Arthrobacter sp. UKPF54-2
KEGG pathway artu00250
Organism: Arthrobacter sp. UKPF54-2 (Prokaryotes > Bacteria > Actinomycetota > Arthrobacter)
Genes are placed on KEGG's reference pathway by orthology. The organism may not use every step.
Only part of this genome's gene assignments is listed here.
Class: Metabolism > Amino acid metabolism

Reactions:
- 4-Aminobutanoate <=> Succinate semialdehyde. 4-Aminobutanoate + 2-Oxoglutarate <=> Succinate semialdehyde + L-Glutamate (R01648, EC 2.6.1.19). Catalysed by 4-aminobutyrate aminotransferase / (S)-3-amino-2-methylpropionate transaminase / 5-aminovalerate transaminase: gabT (E7Y32_08720).
- L-Glutamate <=> Ammonia + 2-Oxoglutarate. L-Glutamate + NADP+ + H2O <=> 2-Oxoglutarate + Ammonia + NADPH + H+ (R00248, EC 1.4.1.13). Catalysed by glutamate synthase (NADPH) large chain: gltB (E7Y32_14575).
- L-Glutamine + 2-Oxoglutarate => L-Glutamate. 2 L-Glutamate + NADP+ <=> L-Glutamine + 2-Oxoglutarate + NADPH + H+ (R00114, EC 1.4.1.13). Catalysed by glutamate synthase (NADPH) large chain: gltB.
- L-Glutamate => L-Glutamine. ATP + L-Glutamate + Ammonia <=> ADP + Orthophosphate + L-Glutamine (R00253, EC 6.3.1.2). Catalysed by glutamine synthetase: glnA (E7Y32_15065), glnA (E7Y32_15080).
- L-Glutamine => Ammonia + L-Glutamate. L-Glutamine + H2O <=> L-Glutamate + Ammonia (R00256, EC 3.5.1.2, 6.3.5.5). Catalysed by carbamoyl-phosphate synthase large subunit: carB (E7Y32_13080); carbamoyl-phosphate synthase small subunit: carA (E7Y32_13075); phosphoribosylformylglycinamidine synthase subunit PurQ / glutaminase: purQ (E7Y32_03470).
- L-Glutamine => Carbamoyl phosphate. 2 ATP + L-Glutamine + HCO3- + H2O <=> 2 ADP + Orthophosphate + L-Glutamate + Carbamoyl phosphate (R00575, EC 6.3.5.5). Catalysed by carbamoyl-phosphate synthase large subunit: carB; carbamoyl-phosphate synthase small subunit: carA.
- L-Glutamine => D-Glucosamine 6-phosphate. L-Glutamine + D-Fructose 6-phosphate <=> L-Glutamate + D-Glucosamine 6-phosphate (R00768, EC 2.6.1.16). Catalysed by glutamine---fructose-6-phosphate transaminase (isomerizing): glmS (E7Y32_09525).
- Pyruvate => L-Alanine. L-Alanine + NAD+ + H2O <=> Pyruvate + Ammonia + NADH + H+ (R00396, EC 1.4.1.1). Catalysed by alanine dehydrogenase: ald (E7Y32_05955).
- L-Aspartate <=> Oxaloacetate. L-Aspartate + 2-Oxoglutarate <=> Oxaloacetate + L-Glutamate (R00355, EC 2.6.1.1). Catalysed by aspartate aminotransferase: E7Y32_16035.
- N6-(1,2-Dicarboxyethyl)-AMP => Fumarate. N6-(1,2-Dicarboxyethyl)-AMP <=> Fumarate + AMP (R01083, EC 4.3.2.2). Catalysed by adenylosuccinate lyase: purB (E7Y32_05825).
- N-(L-Arginino)succinate => Fumarate. N-(L-Arginino)succinate <=> Fumarate + L-Arginine (R01086, EC 4.3.2.1). Catalysed by argininosuccinate lyase: argH (E7Y32_15570).
